One subsystem of iMO1056 (opencobra/cobratoolbox), a genome-scale metabolic model of Pseudomonas aeruginosa PAO1: 9 reactions and 14 genes.

1. aminobutyraldehyde dehydrogenase, EC 1.2.1.-, 1.2.1.19, 1.2.1.3
   NAD+ + H2O + 4-Aminobutanal -> 2 H+ + NADH + 4-Aminobutanoate  (cytosol)
   Genes: PA0219 or PA5312

2. 4-aminobutyrate transaminase, EC 2.6.1.19
   4-Aminobutanoate + 2-Oxoglutarate -> L-Glutamate + Succinic semialdehyde  (cytosol)
   Genes: PA0266

3. succinate-semialdehyde dehydrogenase (NADP), EC 1.2.1.16, 1.2.1.79
   Succinic semialdehyde + H2O + NADP+ <-> Succinate + 2 H+ + NADPH  (cytosol)
   Genes: gabD [PA0265]

4. arginase, EC 3.5.3.1
   L-Arginine + H2O -> L-Ornithine + Urea  (cytosol)
   Genes: gbuA [PA1421] or gpuA [PA0288] or PA3175

5. L-asparaginase, EC 3.5.1.1, 3.5.1.38, 3.5.5.4
   H2O + L-Asparagine -> Ammonium + L-Aspartate  (cytosol)
   Genes: ansA [PA2253] or ansB [PA1337]

6. L-aspartase, EC 4.3.1.1
   L-Aspartate -> Fumarate + Ammonium  (cytosol)
   Genes: aspA [PA5429]

7. L-glutamate 5-semialdehyde dehydrogenase
   NAD+ + H2O + L-Glutamate 5-semialdehyde -> L-Glutamate + 2 H+ + NADH  (cytosol)
   Genes: putA [PA0782]

8. D-serine deaminase, EC 4.3.1.18
   D-Serine -> Ammonium + Pyruvate  (cytosol)
   Genes: dsdA [PA3357]

9. L-serine deaminase, EC 4.3.1.15, 4.3.1.17, 4.3.1.19
   L-Serine -> Ammonium + Pyruvate  (cytosol)
   Genes: sdaA [PA2443] or sdaB [PA5379]

Subsystem: Amino Acid Degradation